One subsystem of Path2Models BMID000000141040, a genome-scale metabolic model of Salinibacter ruber (strain DSM 13855 / M31): 5 reactions and 7 genes.
The model assigns no subsystems; reactions are grouped by the KEGG pathway of their KEGG reaction, so a group may be only a fragment of its pathway. Arrows are two-way because the pipeline did not curate directions.

- H2O + crotonoyl-CoA(4-) ⇌ (S)-3-hydroxybutanoyl-CoA(4-) in the intracellular. (S)-3-Hydroxybutanoyl-CoA hydro-lyase (EC 4.2.1.-, 4.2.1.116, 4.2.1.17, 4.2.1.55), encoded by SRU_1459.
- H2O + 4-nitrophenyl phosphate ⇌ H(+) + 4-nitrophenolate + phosphate in the intracellular. 4-Nitrophenyl phosphate phosphohydrolase (EC 3.1.3.1, 3.1.3.2, 3.1.3.41), encoded by SRU_0238 or SRU_2450 or SRU_1440.
- H2O + Benzoyl phosphate ⇌ 2 H(+) + benzoate + phosphate in the intracellular. Benzoyl phosphate phosphohydrolase (EC 3.6.1.7), encoded by SRU_2068.
- H2O + benzamide ⇌ NH4(+) + benzoate in the intracellular. Acylamide aminohydrolase (EC 3.5.1.13, 3.5.1.4, 3.5.5.1), encoded by SRU_0414.
- H(+) + phenol + dioxygen + NADPH ⇌ catechol + H2O + NADP(+) in the intracellular. phenol,NADPH:oxogen oxidoreductase (2-hydroxylating) (EC 1.14.13.7), encoded by MetaCyc_GCIK_2517_MONOMER.

Genes: SRU_1459, SRU_0238, SRU_2450, SRU_1440, SRU_2068, SRU_0414, MetaCyc_GCIK_2517_MONOMER

Subsystem: Aminobenzoate degradation